MLST in Shewanella sp.
Subsystem of Shewanella_sp._MR-4_SEED_model (yw595/SEED), a genome-scale metabolic model of Shewanella sp.. It holds 4 reactions and 3 genes.

- Phosphate + Acetyl-CoA + H+ <=> CoA + Acetylphosphate in the cytosol. Acetyl-CoA:orthophosphate acetyltransferase (EC 2.3.1.8), encoded by peg.1552.
- ATP + dGMP <=> ADP + dGDP in the cytosol. ATP:(d)GMP phosphotransferase (EC 2.7.4.8), encoded by peg.3755.
- ATP + GMP <=> ADP + GDP in the cytosol. ATP:(d)GMP phosphotransferase (EC 2.7.4.8), encoded by peg.3755.
- Glyceraldehyde3-phosphate <=> Glycerone-phosphate in the cytosol. D-Glyceraldehyde-3-phosphate ketol-isomerase (EC 5.3.1.1), encoded by peg.1058.

Genes: peg.1552, peg.3755, peg.1058